One subsystem of KBase model GCF_000018945.1, a genome-scale metabolic model of Thermotoga neapolitana DSM 4359: 15 reactions and 17 genes.
The model file names no subsystems; reactions are grouped by the subsystem or pathway that their identifiers have in BiGG, VMH, KEGG or MetaCyc, so a group may be only a fragment of its pathway.

1. ATP:D-ribose 5-phosphotransferase, EC 2.7.1.15
   ATP + D-Ribose ⇌ ADP + H+ + ribose-5-phosphate  (cytosol)
   Genes: CTN_RS08055 and CTN_RS08895

2. D-ribose-5-phosphate aldose-ketose-isomerase, EC 5.3.1.6
   ribose-5-phosphate ⇌ D-Ribulose5-phosphate  (cytosol)
   Genes: CTN_RS07445

3. D-Ribulose-5-phosphate 3-epimerase, EC 5.1.3.1
   D-Ribulose5-phosphate ⇌ D-Xylulose5-phosphate  (cytosol)
   Genes: CTN_RS04470

4. Sedoheptulose-7-phosphate:D-glyceraldehyde-3-phosphate glycolaldehyde transferase, EC 2.2.1.1
   Glyceraldehyde3-phosphate + Sedoheptulose7-phosphate ⇌ ribose-5-phosphate + D-Xylulose5-phosphate  (cytosol)
   Genes: CTN_RS04700 or CTN_RS08090 or CTN_RS08085

5. ATP:D-ribose-5-phosphate diphosphotransferase, EC 2.7.6.1
   ATP + ribose-5-phosphate ⇌ AMP + H+ + PRPP  (cytosol)
   Genes: CTN_RS04080

6. D-Ribose 1,5-phosphomutase, EC 5.4.2.2, 5.4.2.7
   Ribose 1-phosphate ⇌ ribose-5-phosphate  (cytosol)
   Genes: CTN_RS02625

7. ATP:2-dehydro-3-deoxy-D-gluconate 6-phosphotransferase, EC 2.7.1.178, 2.7.1.45
   ATP + 2-keto-3-deoxygluconate ⇌ ADP + H+ + 2-Keto-3-deoxy-6-phosphogluconate  (cytosol)
   Genes: CTN_RS03135

8. 2-Deoxy-D-ribose 1-phosphate 1,5-phosphomutase, EC 5.4.2.7
   deoxyribose-1-phosphate ⇌ deoxyribose-5-phosphate  (cytosol)
   Genes: CTN_RS02625

9. 2-deoxy-D-ribose-5-phosphate acetaldehyde-lyase (D-glyceraldehyde-3-phosphate-forming), EC 4.1.2.4
   deoxyribose-5-phosphate ⇌ Acetaldehyde + Glyceraldehyde3-phosphate  (cytosol)
   Genes: CTN_RS05680

10. sedoheptulose-7-phosphate:D-glyceraldehyde-3-phosphate glyceronetransferase, EC 2.2.1.2
   Glyceraldehyde3-phosphate + Sedoheptulose7-phosphate ⇌ D-fructose-6-phosphate + D-Erythrose4-phosphate  (cytosol)
   Genes: CTN_RS01915 and CTN_RS07710

11. Deoxyribokinase, EC 2.7.1.15
   ADP + H+ + deoxyribose-5-phosphate ⇌ ATP + Thyminose  (cytosol)
   Genes: CTN_RS08055 and CTN_RS08895

12. ATP:D-Gluconate 6-phosphotransferase, EC 2.7.1.12
   ATP + GLCN ⇌ ADP + H+ + 6-Phospho-D-gluconate  (cytosol)
   Genes: CTN_RS01125

13. 6-Phospho-D-gluconate:NADP+ 2-oxidoreductase (decarboxylating), EC 1.1.1.351, 1.1.1.44
   NADP + 6-Phospho-D-gluconate → NADPH + CO2 + D-Ribulose5-phosphate  (cytosol)
   Genes: CTN_RS01150

14. beta-D-Glucose-6-phosphate:NADP+ 1-oxoreductase, EC 1.1.1.49
   NADP + beta-D-Glucose 6-phosphate ⇌ NADPH + H+ + 6-phospho-D-glucono-1-5-lactone  (cytosol)
   Genes: CTN_RS07110

15. 6-Phospho-D-glucono-1,5-lactone lactonohydrolase, EC 3.1.1.31
   H2O + 6-phospho-D-glucono-1-5-lactone → H+ + 6-Phospho-D-gluconate  (cytosol)
   Genes: CTN_RS07115

Genes: CTN_RS07445, CTN_RS08055, CTN_RS08895, CTN_RS03135, CTN_RS04470, CTN_RS07115, CTN_RS01915, CTN_RS07710, CTN_RS02625, CTN_RS05680, CTN_RS04080, CTN_RS01150, CTN_RS04700, CTN_RS08090, CTN_RS08085, CTN_RS01125, CTN_RS07110

Subsystem: Pentose phosphate pathway